4-ethylphenol degradation (anaerobic) in an organism or community that the file does not name
Subsystem of filtered-Reactions.tbl (DriesClose/Validation-PaRMMoSaHN), a genome-scale metabolic model of an organism or community that the file does not name. It holds 19 reactions and 1 gene.

1. Succinyl-CoA:acetyl-CoA C-acyltransferase (rxn00598_c0), EC 2.3.1.9, 2.3.1.16
   CoA + 3-Oxoadipyl-CoA => Acetyl-CoA + Succinyl-CoA  (cytosol)
   Genes: KDHFCO_04870
   KEGG R00829; MetaNetX MNXR94967

2. acetyl-CoA:propanoyl-CoA 2-C-acetyltransferase (rxn00676_c0), EC 2.3.1.9, 2.3.1.16
   Acetyl-CoA + Propionyl-CoA <=> CoA + 2-Methylacetoacetyl-CoA  (cytosol)
   Genes: KDHFCO_04870
   KEGG R00927; MetaNetX MNXR95195

3. butanoyl-CoA:acetyl-CoA C-butanoyltransferase (rxn00874_c0), EC 2.3.1.9, 2.3.1.16
   Acetyl-CoA + Butyryl-CoA <=> CoA + 3-Oxohexanoyl-CoA  (cytosol)
   Genes: KDHFCO_04870
   KEGG R01177; MetaNetX MNXR95196

4. Octanoyl-CoA:acetyl-CoA C-acyltransferase (rxn02680_c0), EC 2.3.1.9, 2.3.1.16
   Acetyl-CoA + Octanoyl-CoA <=> CoA + 3-Oxodecanoyl-CoA  (cytosol)
   Genes: KDHFCO_04870
   KEGG R03778; MetaNetX MNXR95198

5. myristoyl-CoA:acetylCoA C-myristoyltransferase (rxn02804_c0), EC 2.3.1.9, 2.3.1.16
   Acetyl-CoA + Myristoyl-CoA <=> CoA + 3-Oxopalmitoyl-CoA  (cytosol)
   Genes: KDHFCO_04870
   KEGG R03991; MetaNetX MNXR95203

6. Decanoyl-CoA:acetyl-CoA C-acyltransferase (rxn03243_c0), EC 2.3.1.9, 2.3.1.16
   Acetyl-CoA + Decanoyl-CoA <=> CoA + 3-Oxododecanoyl-CoA  (cytosol)
   Genes: KDHFCO_04870
   KEGG R04742; MetaNetX MNXR95200

7. Hexanoyl-CoA:acetyl-CoA C-acyltransferase (rxn03248_c0), EC 2.3.1.9, 2.3.1.16
   Acetyl-CoA + Hexanoyl-CoA <=> CoA + 3-Oxooctanoyl-CoA  (cytosol)
   Genes: KDHFCO_04870
   KEGG R04747; MetaNetX MNXR109092

8. rxn03796 (rxn03796_c0), EC 2.3.1.9, 2.3.1.16
   CoA + Benzoyl acetyl-CoA <=> H+ + Acetyl-CoA + Benzoyl-CoA  (cytosol)
   Genes: KDHFCO_04870
   KEGG R05506; MetaNetX MNXR109642

9. Acyl-CoA:acetyl-CoA C-acyltransferase (rxn05831_c0), EC 2.3.1.9, 2.3.1.16
   Acetyl-CoA + Acyl-CoA <=> CoA + 3-Oxoacyl-CoA  (cytosol)
   Genes: KDHFCO_04870
   KEGG R00391; MetaNetX MNXR100928

10. Lauroyl-CoA:acetyl-CoA C-acyltransferase (rxn06510_c0), EC 2.3.1.9, 2.3.1.16
   Acetyl-CoA + Lauroyl-CoA <=> CoA + 3-Oxotetradecanoyl-CoA  (cytosol)
   Genes: KDHFCO_04870
   KEGG R03858; MetaNetX MNXR95201

11. rxn07681 (rxn07681_c0), EC 2.3.1.9, 2.3.1.16
   Acetyl-CoA + OPC6-CoA <=> CoA + 3-Oxo-OPC8-CoA  (cytosol)
   Genes: KDHFCO_04870
   KEGG R07891; MetaNetX MNXR111474

12. rxn07685 (rxn07685_c0), EC 2.3.1.9, 2.3.1.16
   Acetyl-CoA + OPC4-CoA <=> CoA + 3-Oxo-OPC6-CoA  (cytosol)
   Genes: KDHFCO_04870
   KEGG R07895; MetaNetX MNXR111478

13. rxn07689 (rxn07689_c0), EC 2.3.1.9, 2.3.1.16
   Acetyl-CoA + (+)-7-Isojasmonic acid CoA <=> CoA + 3-Oxo-OPC4-CoA  (cytosol)
   Genes: KDHFCO_04870
   KEGG R07899; MetaNetX MNXR111482

14. rxn07727 (rxn07727_c0), EC 2.3.1.9, 2.3.1.16
   Acetyl-CoA + (4Z,7Z,10Z,13Z,16Z,19Z)-Docosahexaenoyl-CoA <=> CoA + (6Z,9Z,12Z,15Z,18Z,21Z)-3-Oxotetracosahexa-6,9,12,15,18,21-enoyl-CoA  (cytosol)
   Genes: KDHFCO_04870
   KEGG R07937; MetaNetX MNXR111520

15. rxn07743 (rxn07743_c0), EC 2.3.1.9, 2.3.1.16
   Acetyl-CoA + (4Z,7Z,10Z,13Z,16Z)-Docosapentaenoyl-CoA <=> CoA + (6Z,9Z,12Z,15Z,18Z)-3-Oxotetracosapenta-6,9,12,15,18-enoyl-CoA  (cytosol)
   Genes: KDHFCO_04870
   KEGG R07953; MetaNetX MNXR111536

16. 7-methyl-3-oxo-6-octenoyl-CoA:acetyl-CoA C-acyltransferase (rxn07880_c0), EC 2.3.1.9, 2.3.1.16
   CoA + 7-Methyl-3-oxo-6-octenoyl-CoA <=> Acetyl-CoA + 5-Methylhex-4-enoyl-CoA  (cytosol)
   Genes: KDHFCO_04870
   KEGG R08091; MetaNetX MNXR111670

17. 3-methylcrotonyl-CoA:acetyl-CoA C-acyltransferase (rxn07884_c0), EC 2.3.1.9, 2.3.1.16
   CoA + 5-Methyl-3-oxo-4-hexenoyl-CoA <=> H+ + Acetyl-CoA + Dimethylacryloyl-CoA  (cytosol)
   Genes: KDHFCO_04870
   KEGG R08095; MetaNetX MNXR111674

18. acetyl-CoA C-acyltransferase, putative / 3-ketoacyl-CoA thiolase, putative (rxn03288_c0), EC 2.3.1.9, 2.3.1.16
   CoA + 3alpha,7alpha-Dihydroxy-5beta-24-oxocholestanoyl-CoA => Propionyl-CoA + Chenodeoxyglycocholoyl-CoA  (cytosol)
   Genes: KDHFCO_04870

19. 3-ketoacyl-CoA thiolase (rxn08767_c0), EC 2.3.1.9, 2.3.1.16
   CoA + 3-Oxostearoyl-CoA => H+ + Acetyl-CoA + Palmitoyl-CoA  (cytosol)
   Genes: KDHFCO_04870